A KEGG organism pathway
Organism: Thermosynechococcus sp. TA-1 (Prokaryotes > Bacteria > Cyanobacteriota > Thermosynechococcus)
Projected from a reference pathway through KEGG orthologs, so not all of it need apply to this organism.
Only part of this genome's gene assignments is listed here.

Reactions
* 3-Methyl-2-oxobutanoic acid => 2-Dehydropantoate. 5,10-Methylenetetrahydrofolate + 3-Methyl-2-oxobutanoic acid + H2O <=> Tetrahydrofolate + 2-Dehydropantoate (R01226, EC 2.1.2.11). Catalysed by 3-methyl-2-oxobutanoate hydroxymethyltransferase: panB (JW907_12405).
* Pantetheine 4'-phosphate <=> Dephospho-CoA. ATP + Pantetheine 4'-phosphate <=> Diphosphate + Dephospho-CoA (R03035, EC 2.7.7.3). Catalysed by pantetheine-phosphate adenylyltransferase: coaD (JW907_07315).
* Pyruvate => (S)-2-Acetolactate. (S)-2-Acetolactate + CO2 <=> 2 Pyruvate (R00226, EC 2.2.1.6). Catalysed by acetolactate synthase I/II/III large subunit: ilvB (JW907_03005), JW907_12260; acetolactate synthase I/III small subunit: ilvN (JW907_05705).
* (S)-2-Acetolactate => (R)-2,3-Dihydroxy-3-methylbutanoate. (R)-2,3-Dihydroxy-3-methylbutanoate + NADP+ <=> (S)-2-Acetolactate + NADPH + H+ (R04439, EC 1.1.1.86). Catalysed by ketol-acid reductoisomerase: ilvC (JW907_08710).
* (R)-2,3-Dihydroxy-3-methylbutanoate => 3-Methyl-2-oxobutanoic acid. (R)-2,3-Dihydroxy-3-methylbutanoate <=> 3-Methyl-2-oxobutanoic acid + H2O (R04441, EC 4.2.1.9). Catalysed by dihydroxy-acid dehydratase: ilvD (JW907_01820).

Name of this pathway: Pantothenate and CoA biosynthesis - Thermosynechococcus sp. TA-1
KEGG pathway they00770
Class: Metabolism > Metabolism of cofactors and vitamins

Modules complete in this genome
* Valine/isoleucine biosynthesis, pyruvate => valine / 2-oxobutanoate => isoleucine (M00019)
* Coenzyme A biosynthesis, pantothenate => CoA (M00120)
